Porphyrin and chlorophyll metabolism in uncultured Lachnospira sp.
Subsystem of 446043.0 (lanl/friendlyNets), a genome-scale metabolic model of uncultured Lachnospira sp.. It holds 30 reactions and 17 genes.
The model file names no subsystems; reactions are grouped by the subsystem or pathway that their identifiers have in BiGG, VMH, KEGG or MetaCyc, so a group may be only a fragment of its pathway.

1. L-threonine-O-3-phosphate carboxy-lyase (rxn04385_c0), EC 4.1.1.81
   L-Threonine phosphate + H+ → CO2 + (R)-1-Aminopropan-2-yl phosphate  (cytosol)
   Genes: SCJ05662.1

2. adenosylcobyric acid:(R)-1-aminopropan-2-yl phosphate ligase (rxn04384_c0), EC 6.3.1.10
   (R)-1-Aminopropan-2-yl phosphate + Adenosylcobyric acid + ATP → Adenosyl cobinamide phosphate + ADP + Phosphate + H+  (cytosol)
   Genes: SCJ05632.1

3. Adenosyl cobinamide phosphate guanyltransferase (rxn03537_c0), EC 2.7.7.62
   GTP + Adenosyl cobinamide phosphate → Adenosylcobinamide-GDP + PPi + H+  (cytosol)
   Genes: SCJ05503.1

4. Adenosylcobalamin 5'-phosphate synthase (rxn03538_c0), EC 2.7.8.26
   alpha-Ribazole + Adenosylcobinamide-GDP ⇌ Calomide + H+ + GMP  (cytosol)
   Genes: SCJ05542.1

5. adenosylcobyric acid synthase (glutamine-hydrolysing) (rxn03540_c0), EC 6.3.5.10
   Adenosyl cobyrinate diamide + 4 H2O + 4 ATP + 4 L-Glutamine → 4 ADP + 4 Phosphate + 4 L-Glutamate + 4 H+ + Adenosylcobyric acid  (cytosol)
   Genes: SCJ05434.1

6. L-Glutamate:tRNA(Glu) ligase (AMP-forming) (rxn06937_c0), EC 6.1.1.17, 6.1.1.24
   tRNA-Glu + ATP + L-Glutamate → L-Glutamyl-tRNA-Glu + PPi + AMP + H+  (cytosol)
   Genes: SCJ38206.1 or SCJ38206.1

7. adenosylcobyric acid:(R)-1-aminopropan-2-ol ligase (ADP-forming) (rxn05054_c0), EC 6.3.1.10
   1-Aminopropan-2-ol + ATP + Adenosylcobyric acid → ADP + Phosphate + H+ + Adenosyl cobinamide  (cytosol)
   Genes: SCJ05632.1

8. Adenosyl cobinamide kinase (rxn03536_c0), EC 2.7.1.156
   Adenosyl cobinamide + ATP → ADP + H+ + Adenosyl cobinamide phosphate  (cytosol)
   Genes: SCJ05503.1

9. rxn04413 (rxn04413_c0), EC 2.7.1.156
   GTP + Adenosyl cobinamide → GDP + H+ + Adenosyl cobinamide phosphate  (cytosol)
   Genes: SCJ05503.1

10. Nicotinate-nucleotide:dimethylbenzimidazole phospho-D-ribosyltransferase (rxn02897_c0), EC 2.4.2.21
   Dimethylbenzimidazole + Nicotinate ribonucleotide ⇌ H+ + Niacin + alpha-Ribazole 5'-phosphate  (cytosol)
   Genes: SCJ05470.1

11. alpha-ribazole 5-phosphate phosphatase (rxn03150_c0), EC 3.1.3.73
   alpha-Ribazole 5'-phosphate + H2O → alpha-Ribazole + Phosphate  (cytosol)
   Genes: SCJ05600.1

12. precorrin-3B C17-methyltransferase (rxn04047_c0), EC 2.1.1.131
   Cobalt-precorrin 3 + S-Adenosyl-L-methionine ⇌ S-Adenosyl-homocysteine + Cobalt-precorrin 4  (cytosol)
   Genes: SCJ86118.1

13. cobalt-precorrin-4 methyltransferase (rxn04048_c0), EC 2.1.1.133
   S-Adenosyl-L-methionine + Cobalt-precorrin 4 ⇌ S-Adenosyl-homocysteine + Cobalt-precorrin 5 + H+  (cytosol)
   Genes: SCJ86099.1

14. S-adenosyl-L-methionine:cobalt-precorrin-5B (C1)-methyltransferase (rxn07587_c0), EC 2.1.1.195
   S-Adenosyl-L-methionine + Cobalt-precorrin 5B ⇌ Cobalt-precorrin 6 + S-Adenosyl-homocysteine + H+  (cytosol)
   Genes: SCJ86090.1

15. rxn07588 (rxn07588_c0), EC 2.1.1.-, 2.1.1.132
   Cobalt-precorrin 6B + S-Adenosyl-L-methionine ⇌ S-Adenosyl-homocysteine + H+ + Cobalt-precorrin 7  (cytosol)
   Genes: SCJ86130.1

16. S-adenosyl-L-methionine:cobalt-precorrin-7 C5-methyltransferase (rxn39860_c0), EC 2.1.1.289
   S-Adenosyl-L-methionine + Cobalt-precorrin 7 ⇌ S-Adenosyl-homocysteine + H+ + Cobalt-precorrin 8  (cytosol)
   Genes: SCJ86130.1

17. precorrin-8X methylmutase (rxn04052_c0), EC 5.4.1.2, 5.4.99.60
   Cobalt-precorrin 8 + 2 H+ ⇌ Cobyrinate  (cytosol)
   Genes: SCJ86078.1

18. cobyrinate:L-glutamine amido-ligase (ADP-forming) (rxn06979_c0), EC 6.3.5.11
   2 H2O + 2 ATP + 2 L-Glutamine + Cobyrinate → Cob(II)yrinate diamide + 2 ADP + 2 Phosphate + 2 L-Glutamate + 2 H+  (cytosol)
   Genes: SCJ86136.1

19. S-adenosyl-L-methionine:precorrin-7 C15-methyltransferase (C-12-decarboxylating) (rxn07589_c0), EC 2.1.1.196
   Cobalt-precorrin 7 + S-Adenosyl-L-methionine → CO2 + S-Adenosyl-homocysteine + Cobalt-precorrin 8  (cytosol)
   Genes: SCJ86130.1

20. precorrin-6A reductase (rxn04050_c0), EC 1.3.1.54
   NADPH + H+ + Cobalt-precorrin 6 ⇌ NADP + Cobalt-precorrin 6B  (cytosol)
   Genes: SCJ86130.1

21. cobalt-precorrin 5A acylhydrolase (rxn07586_c0), EC 3.7.1.12
   H2O + Cobalt-precorrin 5 ⇌ Cobalt-precorrin 5B + Acetaldehyde  (cytosol)
   Genes: SCJ86110.1

22. 5-aminolevulinate hydro-lyase (adding 5-aminolevulinate and cyclizing; porphobilinogen-forming) (rxn00029_c0), EC 4.2.1.24
   2 5-Aminolevulinate → 2 H2O + H+ + Porphobilinogen  (cytosol)

23. porphobilinogen:(4-[2-carboxyethyl]-3-[carboxymethyl]pyrrol-2-yl)methyltransferase (hydrolysing) (rxn00060_c0), EC 2.5.1.61, 4.3.1.8
   4 Porphobilinogen + H2O → Hydroxymethylbilane + 4 NH3  (cytosol)

24. Hydroxymethylbilane hydro-lyase(cyclizing) (rxn02264_c0), EC 4.2.1.75
   Hydroxymethylbilane → UroporphyrinogenIII + H2O  (cytosol)

25. S-Adenosyl-L-methionine:uroporphyrin-III C-methyltransferase (rxn02287_c0), EC 2.1.1.107
   2 S-Adenosyl-L-methionine + UroporphyrinogenIII → 2 S-Adenosyl-homocysteine + H+ + Precorrin 2  (cytosol)

26. S-Adenosyl-L-methionine:uroporphyrin-III C-methyltransferase (rxn02774_c0), EC 1.3.1.76
   Precorrin 2 + NAD → NADH + 2 H+ + Sirohydrochlorin  (cytosol)

27. sirohydrochlorin cobalt-lyase (rxn04045_c0), EC 4.99.1.3
   Co2+ + Sirohydrochlorin ⇌ Cobalt-precorrin 2 + 2 H+  (cytosol)
   Genes: SCJ86024.1 or SCJ86034.1

28. S-Adenosyl-L-methionine:uroporphyrin-III C-methyltransferase (rxn02056_c0), EC 4.99.1.4
   Sirohydrochlorin + Fe2+ → 2 H+ + Siroheme  (cytosol)

29. ATP:cobinamide Cobeta-adenosyltransferase (rxn05029_c0), EC 2.5.1.17
   ATP + H+ + Cobinamide → Triphosphate + Adenosyl cobinamide  (cytosol)

30. 7(1)-hydroxychlorophyll-a:NAD+ oxidoreductase (rxn15939_c0), EC 1.1.1.294
   NAD + 7(1)-Hydroxychlorophyll a → NADH + H+ + Chlorophyll b  (cytosol)